Glyoxylate and dicarboxylate metabolism in an organism or community that the file does not name
Subsystem of lane122s000517_bin.1.p (franciscozorrilla/soil_auxo), a genome-scale metabolic model of an organism or community that the file does not name. It holds 3 reactions and 3 genes.
The model file names no subsystems; reactions are grouped by the subsystem or pathway that their identifiers have in BiGG, VMH, KEGG or MetaCyc, so a group may be only a fragment of its pathway.

- Glycolate + O2 => Glyoxylate + Hydrogen peroxide in the cytosol. Glycolate oxidase (EC 1.1.3.15), encoded by NODE_14_length_44107_cov_49_819010_13. Rhea 25311, 25312; KEGG R00475; MetaNetX MNXR100338.
- Glyoxylate + H2O + NAD+ => 2 H+ + NADH + Oxalate in the cytosol. Glyoxylate oxidase, encoded by NODE_3_length_725817_cov_52_494282_51. MetaNetX MNXR100304.
- Glycine + H2O + O2 => Glyoxylate + Hydrogen peroxide + Ammonium in the cytosol. Glycine oxidase (EC 1.4.3.19, 1.4.3.3), encoded by NODE_1_length_871958_cov_52_655330_254. Rhea 11532, 11533; KEGG R00366; MetaNetX MNXR100352.